Glycerophospholipid metabolism in an organism or community that the file does not name
Subsystem of Lplantarum.tcds.top4.gramPosN.cim8.manual (NoraBeier/cAAMsGEMs_of_SIHUMIx), a genome-scale metabolic model of an organism or community that the file does not name. It holds 42 reactions and 5 genes.
The model file names no subsystems; reactions are grouped by the subsystem or pathway that their identifiers have in BiGG, VMH, KEGG or MetaCyc, so a group may be only a fragment of its pathway.

reaction | equation | compartment | EC | gene rule | PMID
2-acyl-glycerophospho-ethanolamine acyltransferase (n-C12:0) | 2-Acyl-sn-glycero-3-phosphoethanolamine (n-C12:0) + ATP + Dodecanoate (n-C12:0) => AMP + Phosphatidylethanolamine (didodecanoyl, n-C12:0) + Diphosphate | cytosol | - | - | -
2-acyl-glycerophospho-ethanolamine acyltransferase (n-C14:1) | 2-Acyl-sn-glycero-3-phosphoethanolamine (n-C14:1) + ATP + Tetradecenoate (n-C14:1) => AMP + Phosphatidylethanolamine (ditetradec-7-enoyl, n-C14:1) + Diphosphate | cytosol | - | - | -
2-acyl-glycerophospho-ethanolamine acyltransferase (n-C16:0) | 2-Acyl-sn-glycero-3-phosphoethanolamine (n-C16:0) + ATP + Hexadecanoate (n-C16:0) => AMP + Phosphatidylethanolamine (dihexadecanoyl, n-C16:0) + Diphosphate | cytosol | 2.3.1.40 | - | -
2-acyl-glycerophospho-ethanolamine acyltransferase (n-C18:0) | 2-Acyl-sn-glycero-3-phosphoethanolamine (n-C18:0) + ATP + Octadecanoate (n-C18:0) => AMP + Phosphatidylethanolamine (dioctadecanoyl, n-C18:0) + Diphosphate | cytosol | 2.3.1.40 | - | -
2-acyl-glycerophospho-ethanolamine acyltransferase (n-C18:1) | 2-Acyl-sn-glycero-3-phosphoethanolamine (n-C18:1) + ATP + Octadecenoate (n-C18:1) => AMP + Phosphatidylethanolamine (dioctadec-11-enoyl, n-C18:1) + Diphosphate | cytosol | - | - | -
2-acyl-glycerophospho-glycerol acyltransferase (n-C12:0) | 2-Acyl-sn-glycero-3-phosphoglycerol (n-C12:0) + ATP + Dodecanoate (n-C12:0) => AMP + Phosphatidylglycerol (didodecanoyl, n-C12:0) + Diphosphate | cytosol | - | - | -
2-acyl-glycerophospho-glycerol acyltransferase (n-C14:0) | 2-Acyl-sn-glycero-3-phosphoglycerol (n-C14:0) + ATP + Tetradecanoate (n-C14:0) => AMP + Phosphatidylglycerol (ditetradecanoyl, n-C14:0) + Diphosphate | cytosol | - | - | -
2-acyl-glycerophospho-glycerol acyltransferase (n-C14:1) | 2-Acyl-sn-glycero-3-phosphoglycerol (n-C14:1) + ATP + Tetradecenoate (n-C14:1) => AMP + Phosphatidylglycerol (ditetradec-7-enoyl, n-C14:1) + Diphosphate | cytosol | - | - | -
2-acyl-glycerophospho-glycerol acyltransferase (n-C16:1) | 2-Acyl-sn-glycero-3-phosphoglycerol (n-C16:1) + ATP + Hexadecenoate (n-C16:1) => AMP + Phosphatidylglycerol (dihexadec-9-enoyl, n-C16:1) + Diphosphate | cytosol | - | - | -
2-acyl-glycerophospho-glycerol acyltransferase (n-C18:0) | 2-Acyl-sn-glycero-3-phosphoglycerol (n-C18:0) + ATP + Octadecanoate (n-C18:0) => AMP + Phosphatidylglycerol (dioctadecanoyl, n-C18:0) + Diphosphate | cytosol | - | - | -
2-acyl-glycerophospho-glycerol acyltransferase (n-C18:1) | 2-Acyl-sn-glycero-3-phosphoglycerol (n-C18:1) + ATP + Octadecenoate (n-C18:1) => AMP + Phosphatidylglycerol (dioctadec-11-enoyl, n-C18:1) + Diphosphate | cytosol | - | - | -
Aldose reductase (acetol) | Acetol cytosol + H+ + NADH => (R)-Propane-1,2-diol + NAD+ | cytosol | - | - | -
Diacylglycerol kinase (n-C16:0) | 1,2-Diacyl-sn-glycerol (dihexadecanoyl, n-C16:0) + ATP => ADP + H+ + 1,2-dihexadecanoyl-sn-glycerol 3-phosphate | cytosol | 2.7.1.107 | lcl_CP039121_1_prot_QMW83193_1_1720 | -
CDP-diacylglycerol synthetase (n-C16:0) | CTP + H+ + 1,2-dihexadecanoyl-sn-glycerol 3-phosphate => CDP-1,2-dihexadecanoylglycerol + Diphosphate | cytosol | 2.7.7.41 | - | -
CDPPT160 | CDP-1,2-dihexadecanoylglycerol + Myo-Inositol => CMP + H+ + Phosphatidyl 1D myo inositol | cytosol | - | - | -
Glycerophosphodiester phosphodiesterase (Glycerophosphoethanolamine) | Sn-Glycero-3-phosphoethanolamine + H2O => Ethanolamine + Glycerol 3-phosphate + H+ | cytosol | 3.1.4.2, 3.1.4.46 | lcl_CP039121_1_prot_QMW82421_1_897 or lcl_CP039121_1_prot_QMW82860_1_1373 | -
Glycerol 3 phosphate dehydrogenase  NAD | Dihydroxyacetone phosphate + H+ + NADH <=> Glycerol 3-phosphate + NAD+ | cytosol | 1.1.1.8, 1.1.1.94 | lcl_CP039121_1_prot_QMW83903_1_2476 | -
Glycerol 3 phosphate dehydrogenase  menaquinone 7 | Glycerol 3-phosphate + Menaquinone 7 => Dihydroxyacetone phosphate + Menaquinol 7 | cytosol | - | lcl_CP039121_1_prot_QMW84152_1_2743 | -
Glycerophosphodiester phosphodiesterase (Glycerophosphoglycerol) | Glycerophosphoglycerol + H2O => Glycerol 3-phosphate + Glycerol + H+ | cytosol | 3.1.4.46 | lcl_CP039121_1_prot_QMW82421_1_897 or lcl_CP039121_1_prot_QMW82860_1_1373 | -
Phospholipase A1 (phosphatidylethanolamine, n-C12:0) (periplasm) | H2O + Phosphatidylethanolamine (didodecanoyl, n-C12:0) => 2-Acyl-sn-glycero-3-phosphoethanolamine (n-C12:0) + Dodecanoate (n-C12:0) + H+ | periplasm | - | - | -
Phospholipase A1 (phosphatidylethanolamine, n-C14:1) (periplasm) | H2O + Phosphatidylethanolamine (ditetradec-7-enoyl, n-C14:1) => 2-Acyl-sn-glycero-3-phosphoethanolamine (n-C14:1) + H+ + Tetradecenoate (n-C14:1) | periplasm | - | - | -
Phospholipase A1 (phosphatidylethanolamine, n-C16:0) (periplasm) | H2O + Phosphatidylethanolamine (dihexadecanoyl, n-C16:0) => 2-Acyl-sn-glycero-3-phosphoethanolamine (n-C16:0) + H+ + Hexadecanoate (n-C16:0) | periplasm | 3.1.1.32 | - | -
Phospholipase A1 (phosphatidylethanolamine, n-C18:0) (periplasm) | H2O + Phosphatidylethanolamine (dioctadecanoyl, n-C18:0) => 2-Acyl-sn-glycero-3-phosphoethanolamine (n-C18:0) + H+ + Octadecanoate (n-C18:0) | periplasm | 3.1.1.32 | - | -
Phospholipase A1 (phosphatidylethanolamine, n-C18:1) (periplasm) | H2O + Phosphatidylethanolamine (dioctadec-11-enoyl, n-C18:1) => 2-Acyl-sn-glycero-3-phosphoethanolamine (n-C18:1) + H+ + Octadecenoate (n-C18:1) | periplasm | - | - | -
Phospholipase A1 (phosphatidylglycerol, n-C12:0) (periplasm) | H2O + Phosphatidylglycerol (didodecanoyl, n-C12:0) => 2-Acyl-sn-glycero-3-phosphoglycerol (n-C12:0) + Dodecanoate (n-C12:0) + H+ | periplasm | - | - | -
Phospholipase A1 (phosphatidylglycerol, n-C14:0) (periplasm) | H2O + Phosphatidylglycerol (ditetradecanoyl, n-C14:0) => 2-Acyl-sn-glycero-3-phosphoglycerol (n-C14:0) + H+ + Tetradecanoate (n-C14:0) | periplasm | - | - | -
Phospholipase A1 (phosphatidylglycerol, n-C14:1) (periplasm) | H2O + Phosphatidylglycerol (ditetradec-7-enoyl, n-C14:1) => 2-Acyl-sn-glycero-3-phosphoglycerol (n-C14:1) + H+ + Tetradecenoate (n-C14:1) | periplasm | - | - | -
Phospholipase A1 (phosphatidylglycerol, n-C16:1) (periplasm) | H2O + Phosphatidylglycerol (dihexadec-9-enoyl, n-C16:1) => 2-Acyl-sn-glycero-3-phosphoglycerol (n-C16:1) + H+ + Hexadecenoate (n-C16:1) | periplasm | - | - | -
Phospholipase A1 (phosphatidylglycerol, n-C18:0) (periplasm) | H2O + Phosphatidylglycerol (dioctadecanoyl, n-C18:0) => 2-Acyl-sn-glycero-3-phosphoglycerol (n-C18:0) + H+ + Octadecanoate (n-C18:0) | periplasm | - | - | -
Phospholipase A1 (phosphatidylglycerol, n-C18:1) (periplasm) | H2O + Phosphatidylglycerol (dioctadec-11-enoyl, n-C18:1) => 2-Acyl-sn-glycero-3-phosphoglycerol (n-C18:1) + H+ + Octadecenoate (n-C18:1) | periplasm | - | - | -
Diacylglycerol kinase (n-C12:0) | 1,2-Diacyl-sn-glycerol (didodecanoyl, n-C12:0) + ATP => ADP + H+ + 1,2-didodecanoyl-sn-glycerol 3-phosphate | cytosol | - | lcl_CP039121_1_prot_QMW83193_1_1720 | -
Phosphatidate phosphatase (n-C12:0) | H2O + 1,2-didodecanoyl-sn-glycerol 3-phosphate => 1,2-Diacyl-sn-glycerol (didodecanoyl, n-C12:0) + Phosphate | cytosol | - | - | -
Diacylglycerol kinase (n-C14:0) | 1,2-Diacyl-sn-glycerol (ditetradecanoyl, n-C14:0) + ATP => ADP + H+ + 1,2-ditetradecanoyl-sn-glycerol 3-phosphate | cytosol | - | lcl_CP039121_1_prot_QMW83193_1_1720 | -
Phosphatidate phosphatase (n-C14:0) | H2O + 1,2-ditetradecanoyl-sn-glycerol 3-phosphate => 1,2-Diacyl-sn-glycerol (ditetradecanoyl, n-C14:0) + Phosphate | cytosol | - | - | -
Diacylglycerol kinase (n-C14:1) | 1,2-Diacyl-sn-glycerol (ditetradec-7-enoyl, n-C14:1) + ATP => ADP + H+ + 1,2-ditetradec-7-enoyl-sn-glycerol 3-phosphate | cytosol | - | lcl_CP039121_1_prot_QMW83193_1_1720 | -
Phosphatidate phosphatase (n-C14:1) | H2O + 1,2-ditetradec-7-enoyl-sn-glycerol 3-phosphate => 1,2-Diacyl-sn-glycerol (ditetradec-7-enoyl, n-C14:1) + Phosphate | cytosol | - | - | -
Diacylglycerol kinase (n-C16:1) | 1,2-Diacyl-sn-glycerol (dihexadec-9-enoyl, n-C16:1) + ATP => ADP + H+ + 1,2-dihexadec-9-enoyl-sn-glycerol 3-phosphate | cytosol | - | lcl_CP039121_1_prot_QMW83193_1_1720 | -
Phosphatidate phosphatase (n-C16:1) | H2O + 1,2-dihexadec-9-enoyl-sn-glycerol 3-phosphate => 1,2-Diacyl-sn-glycerol (dihexadec-9-enoyl, n-C16:1) + Phosphate | cytosol | - | - | -
Diacylglycerol kinase (n-C18:0) | 1,2-Diacyl-sn-glycerol (dioctadecanoyl, n-C18:0) + ATP => ADP + H+ + 1,2-dioctadecanoyl-sn-glycerol 3-phosphate | cytosol | - | lcl_CP039121_1_prot_QMW83193_1_1720 | -
Phosphatidate phosphatase (n-C18:0) | H2O + 1,2-dioctadecanoyl-sn-glycerol 3-phosphate => 1,2-Diacyl-sn-glycerol (dioctadecanoyl, n-C18:0) + Phosphate | cytosol | - | - | -
Diacylglycerol kinase (n-C18:1) | 1,2-Diacyl-sn-glycerol (dioctadec-11-enoyl, n-C18:1) + ATP => ADP + H+ + 1,2-dioctadec-11-enoyl-sn-glycerol 3-phosphate | cytosol | - | lcl_CP039121_1_prot_QMW83193_1_1720 | -
Phosphatidate phosphatase (n-C18:1) | H2O + 1,2-dioctadec-11-enoyl-sn-glycerol 3-phosphate => 1,2-Diacyl-sn-glycerol (dioctadec-11-enoyl, n-C18:1) + Phosphate | cytosol | - | - | -